Lactobacillus paracasei subsp. paracasei Lpp219 (Tjmoutinho/Lactobacillus): Peptidoglycan biosynthesis
Organism: Lacticaseibacillus paracasei subsp. paracasei Lpp219
7 reactions and 6 genes.
The model file names no subsystems; reactions are grouped by the subsystem or pathway that their identifiers have in BiGG, VMH, KEGG or MetaCyc, so a group may be only a fragment of its pathway.

- ATP + L-Lysine + UDP-N-acetylmuramoyl-L-alanyl-D-glutamate ⇌ ADP + Phosphate + H+ + UDP-N-acetylmuramoyl-L-alanyl-D-glutamyl-L-lysine in the cytosol. UDP-N-acetylmuramoyl-L-alanyl-D-glutamate:L-lysine gamma-ligase (ADP-forming) (EC 6.3.2.7), encoded by 1256196_._3_._peg_._2708.
- H2O + Bactoprenyl diphosphate → Phosphate + 2 H+ + Undecaprenylphosphate in the cytosol. Undecaprenyl-diphosphate phosphohydrolase (EC 3.6.1.27), encoded by 1256196_._3_._peg_._292.
- Undecaprenylphosphate + UDPMurAc(oyl-L-Ala-D-gamma-Glu-L-Lys-D-Ala-D-Ala) ⇌ UMP + MurAc(oyl-L-Ala-D-gamma-Glu-L-Lys-D-Ala-D-Ala)-diphospho- undecaprenol in the cytosol. UDPMurAc(oyl-L-Ala-D-gamma-Glu-L-Lys-D-Ala-D-Ala):undecaprenyl-phosphate phospho-N-acetylmuramoyl-pentapeptide-transferase (EC 2.7.8.13), encoded by 1256196_._3_._peg_._2744.
- Undecaprenylphosphate + UDP-N-acetylmuramoyl-L-alanyl-D-glutamyl-6-carboxy-L-lysyl-D-alanyl- D-alanine ⇌ UMP + Undecaprenyl-diphospho-N-acetylmuramoyl-L-alanyl-D-glutamyl-meso-2-6-diaminopimeloyl-D-alanyl-D-alanine in the cytosol. UDP-N-acetylmuramoyl-L-alanyl-gamma-D-glutamyl-meso-2,6-diaminopimeloyl-D-alanyl-D-alanine:undecaprenyl-phosphate phospho-N-acetylmuramoyl-pentapeptide-transferase (EC 2.7.8.13), encoded by 1256196_._3_._peg_._2744.
- UDP-N-acetylglucosamine + Undecaprenyl-diphospho-N-acetylmuramoyl-L-alanyl-D-glutamyl-meso-2-6-diaminopimeloyl-D-alanyl-D-alanine ⇌ UDP + Undecaprenyl-diphospho-N-acetylmuramoyl--N-acetylglucosamine-L-ala-D-glu-meso-2-6-diaminopimeloyl-D-ala-D-ala in the cytosol. UDP-N-acetyl-D-glucosamine:undecaprenyl-diphospho-N-acetylmuramoyl-L-alanyl-gamma-D-glutamyl-meso-2,6-diaminopimeloyl-D-alanyl-D-alanine 4-beta-N-acetylglucosaminlytransferase (EC 2.4.1.227), encoded by 1256196_._3_._peg_._2741 or 1256196_._3_._peg_._2742.
- UDP-N-acetylglucosamine + MurAc(oyl-L-Ala-D-gamma-Glu-L-Lys-D-Ala-D-Ala)-diphospho- undecaprenol ⇌ UDP + Undecaprenyl-diphospho-N-acetylmuramoyl-(N-acetylglucosamine)-L-alanyl-gamma-D-glutamyl-L-lysyl-D-alanyl-D-alanine in the cytosol. UDP-N-acetyl-D-glucosamine:N-acetyl-alpha-D-muramyl(oyl-L-Ala-gamma-D-Glu-L-Lys-D-Ala-D-Ala)-diphosphoundecaprenol 4-beta-N-acetylglucosaminlytransferase (EC 2.4.1.227), encoded by 1256196_._3_._peg_._2741 or 1256196_._3_._peg_._2742.
- ATP + NH3 + Undecaprenyl-diphospho-N-acetylmuramoyl-(N-acetylglucosamine)-L-alanyl-gamma-D-glutamyl-L-lysyl-D-alanyl-D-alanine → ADP + Phosphate + H+ + Undecaprenyl-diphospho-N-acetylmuramoyl-(N-acetylglucosamine)-L-alanyl-D-isoglutaminyl-L-lysyl-D-alanyl-D-alanine in the cytosol. Undecaprenyl-diphospho-N-acetylmuramoyl-(N-acetylglucosamine)-L-alanyl-gamma-D-glutamyl-L-lysyl-D-alanyl-D-alanine:ammonia ligase (ADP-forming) (EC 6.3.5.-), encoded by 1256196_._3_._peg_._2494.

Genes: 1256196_._3_._peg_._2741, 1256196_._3_._peg_._2742, 1256196_._3_._peg_._2744, 1256196_._3_._peg_._2708, 1256196_._3_._peg_._2494, 1256196_._3_._peg_._292